Vitamin B6 metabolism - Acinetobacter baumannii BJAB07104
KEGG pathway abj00750
Organism: Acinetobacter baumannii BJAB07104 (Prokaryotes > Bacteria > other Gammaproteobacteria > Acinetobacter)
The steps and any description are KEGG's general ones. This genome's genes are matched to them by orthology.
Class: Metabolism > Metabolism of cofactors and vitamins

Pyridoxal phosphate biosynthesis, erythrose-4P => pyridoxal-P (module M00124, partly present):
1. D-Erythrose 4-phosphate <=> 4-Phospho-D-erythronate. Reaction R01825. No gene is listed for this step.
2. 4-Phospho-D-erythronate <=> 2-Oxo-3-hydroxy-4-phosphobutanoate. 4-Phospho-D-erythronate + NAD+ <=> 2-Oxo-3-hydroxy-4-phosphobutanoate + NADH + H+ (R04210, EC 1.1.1.290). Catalysed by erythronate-4-phosphate dehydrogenase: BJAB07104_02973.
3. 2-Oxo-3-hydroxy-4-phosphobutanoate <=> O-Phospho-4-hydroxy-L-threonine. O-Phospho-4-hydroxy-L-threonine + 2-Oxoglutarate <=> 2-Oxo-3-hydroxy-4-phosphobutanoate + L-Glutamate (R05085, EC 2.6.1.52). Catalysed by phosphoserine aminotransferase: BJAB07104_02950.
4. O-Phospho-4-hydroxy-L-threonine => 2-Amino-3-oxo-4-phosphonooxybutyrate. O-Phospho-4-hydroxy-L-threonine + NAD+ <=> 2-Amino-3-oxo-4-phosphonooxybutyrate + NADH + H+ (R05681, EC 1.1.1.262). Catalysed by 4-hydroxythreonine-4-phosphate dehydrogenase: BJAB07104_03287.
5. 2-Amino-3-oxo-4-phosphonooxybutyrate => 3-Amino-2-oxopropyl phosphate. 2-Amino-3-oxo-4-phosphonooxybutyrate <=> 3-Amino-2-oxopropyl phosphate + CO2 (R07406, EC 1.1.1.262). Catalysed by 4-hydroxythreonine-4-phosphate dehydrogenase: BJAB07104_03287.
6. 3-Amino-2-oxopropyl phosphate => Pyridoxine phosphate. 3-Amino-2-oxopropyl phosphate + 1-Deoxy-D-xylulose 5-phosphate <=> Pyridoxine phosphate + Orthophosphate + 2 H2O (R05838, EC 2.6.99.2). Catalysed by pyridoxine 5-phosphate synthase: BJAB07104_02881.
7. Pyridoxine phosphate => Pyridoxal phosphate. Pyridoxine phosphate + Oxygen <=> Hydrogen peroxide + Pyridoxal phosphate (R00278, EC 1.4.3.5). Catalysed by pyridoxamine 5'-phosphate oxidase: BJAB07104_03612.

Further reactions:
O-Phospho-4-hydroxy-L-threonine => 4-Hydroxy-L-threonine. O-Phospho-4-hydroxy-L-threonine + H2O <=> 4-Hydroxy-L-threonine + Orthophosphate (R05086, EC 4.2.3.1). Catalysed by threonine synthase: BJAB07104_00304.
Pyridoxine <=> Pyridoxal. Pyridoxine + Oxygen <=> Pyridoxal + Hydrogen peroxide (R01711, EC 1.4.3.5). Catalysed by pyridoxamine 5'-phosphate oxidase: BJAB07104_03612.
Pyridoxamine phosphate => Pyridoxal phosphate. Pyridoxamine phosphate + H2O + Oxygen <=> Pyridoxal phosphate + Ammonia + Hydrogen peroxide (R00277, EC 1.4.3.5). Catalysed by pyridoxamine 5'-phosphate oxidase: BJAB07104_03612.
Pyridoxamine <=> Pyridoxal. Pyridoxamine + H2O + Oxygen <=> Pyridoxal + Ammonia + Hydrogen peroxide (R01710, EC 1.4.3.5). Catalysed by pyridoxamine 5'-phosphate oxidase: BJAB07104_03612.
